# Cardiolipin Biosynthesis CL(16:0/i-16:0/a-21:0/i-22:0) (SMP0208638)

Organism: Homo sapiens
Category: Metabolite Pathway / Metabolic

## Description
Cardiolipin (CL) is an important component of the inner mitochondrial membrane where it constitutes about 20% of the total lipid composition. It is essential for the optimal function of numerous enzymes that are involved in mitochondrial energy metabolism (Wikipedia). Cardiolipin biosynthesis occurs mainly in the mitochondria, but there also exists an alternative synthesis route for CDP-diacylglycerol that takes place in the endoplasmic reticulum. This second route may supplement this pathway. All membrane-localized enzymes are coloured dark green in the image. First, dihydroxyacetone phosphate (or glycerone phosphate) from glycolysis is used by the cytosolic enzyme glycerol-3-phosphate dehydrogenase [NAD(+)] to synthesize sn-glycerol 3-phosphate. Second, the mitochondrial outer membrane enzyme glycerol-3-phosphate acyltransferase esterifies an acyl-group to the sn-1 position of sn-glycerol 3-phosphate to form 1-acyl-sn-glycerol 3-phosphate (lysophosphatidic acid or LPA). Third, the enzyme 1-acyl-sn-glycerol-3-phosphate acyltransferase converts LPA into phosphatidic acid (PA or 1,2-diacyl-sn-glycerol 3-phosphate) by esterifying an acyl-group to the sn-2 position of the glycerol backbone. PA is then transferred to the inner mitochondrial membrane to continue cardiolipin synthesis. Fourth, magnesium-dependent phosphatidate cytidylyltransferase catalyzes the conversion of PA into CDP-diacylglycerol. Fifth, CDP-diacylglycerol--glycerol-3-phosphate 3-phosphatidyltransferase synthesizes phosphatidylglycerophosphate (PGP). Sixth, phosphatidylglycerophosphatase and protein-tyrosine phosphatase dephosphorylates PGP to form phosphatidylglycerol (PG). Last, cardiolipin synthase catalyzes the synthesis of cardiolipin by transferring a phosphatidyl group from a second CDP-diacylglycerol to PG. It requires a divalent metal cation cofactor.

## Proteins
Glycerol-3-phosphate dehydrogenase [NAD(+)], cytoplasmic (GPD1, P21695); 1-Acyl-sn-glycerol-3-phosphate acyltransferase epsilon (AGPAT5, Q9NUQ2); Phosphatidate cytidylyltransferase 2 (CDS2, O95674); CDP-diacylglycerol--glycerol-3-phosphate 3-phosphatidyltransferase, mitochondrial (PGS1, Q32NB8); Phosphatidylglycerophosphatase and protein-tyrosine phosphatase 1 (PTPMT1, Q8WUK0); Cardiolipin synthase (CRLS1, Q9UJA2); Glycerol-3-phosphate acyltransferase

## Genes in the diagram
GPAM

## Metabolites
CDP-DG(a-21:0/i-22:0); Coenzyme A; Cytidine monophosphate; Cytidine triphosphate; Dihydroxyacetone phosphate; Glycerol 3-phosphate; Hydrogen Ion; Isohexadecanoyl-CoA; LysoPA(16:0/0:0); NAD; NADH; PG(16:0/16:0); Phosphate; Pyrophosphate; Water

## Reactions among these elements
1. Dihydroxyacetone phosphate + NADH => Glycerol 3-phosphate + NAD; enzyme: Glycerol-3-phosphate dehydrogenase [NAD(+)], cytoplasmic (GPD1)

## References
PMID 16678169, PMID 21173190, PMID 22409430, PMID 18238778, PMID 16460752, PMID 24549054, PMID 7772607, PMID 14702039, PMID 17974005